AGORA 1.03 Enterobacter hormaechei YT3: ROS detoxification
Organism: Enterobacter hormaechei YT3
3 reactions and 6 genes.

1. Superoxide Dismutase, EC 1.15.1.1
   2 H+ + 2 superoxide -> Hydrogen peroxide + O2  (cytosol)
   Genes: g.31510.CDS.1210 or g.31510.CDS.2123 or g.31510.CDS.2218

2. hydrogen peroxide reductase (thioredoxin), EC 1.11.1.15, 1.11.1.16
   Hydrogen peroxide + Reduced thioredoxin -> 2 H2O + Oxidized thioredoxin  (cytosol)
   Genes: g.31510.CDS.1566

3. Hydrogen-Peroxide:Hydrogen-Peroxide Oxidoreductase Ec:1.11.1.6
   2 Hydrogen peroxide -> 2 H2O + O2  (cytosol)
   Genes: (g.31510.CDS.2675 or g.31510.CDS.3089) or (g.31510.CDS.3089 or g.31510.CDS.2675)